Path2Models BMID000000140636: D-Alanine metabolism
Organism: Bacteroides vulgatus (strain ATCC 8482 / DSM 1447 / NCTC 11154)
2 reactions and 4 genes.
The model assigns no subsystems; reactions are grouped by the KEGG pathway of their KEGG reaction, so a group may be only a fragment of its pathway. Arrows are two-way because the pipeline did not curate directions.

- H(+) + D-alanyl-D-alanine + ADP + phosphate <=> 2 D-alanine zwitterion + ATP in the intracellular. D-alanine:D-alanine ligase (ADP-forming) (EC 6.3.2.4), encoded by BVU_RS02785 or MetaCyc_GH96_546_MONOMER.
- D-alanine zwitterion <=> L-alanine zwitterion in the intracellular. alanine racemase (EC 5.1.1.1), encoded by BVU_RS08970 or MetaCyc_GH96_1762_MONOMER.

Genes: BVU_RS02785, MetaCyc_GH96_546_MONOMER, BVU_RS08970, MetaCyc_GH96_1762_MONOMER